partial TCA cycle (obligate autotrophs) in an organism or community that the file does not name
Subsystem of filtered-Reactions.tbl (DriesClose/Validation-PaRMMoSaHN), a genome-scale metabolic model of an organism or community that the file does not name. It holds 8 reactions and 4 genes.

- L-Malate ⇌ H2O + Fumarate in the cytosol. (S)-malate hydro-lyase (fumarate-forming) (EC 4.2.1.2), encoded by EGBHEG_02865 or EGBHEG_15415 or EGBHEG_15620.
- Citrate ⇌ Isocitrate in the cytosol. citrate hydroxymutase (EC 4.2.1.3, 4.2.1.4), encoded by EGBHEG_22805.
- Isocitrate ⇌ H2O + cis-Aconitate in the cytosol. isocitrate hydro-lyase (cis-aconitate-forming) (EC 4.2.1.3, 4.2.1.4), encoded by EGBHEG_22805.
- Citrate ⇌ H2O + cis-Aconitate in the cytosol. citrate hydro-lyase (cis-aconitate-forming) (EC 4.2.1.3, 4.2.1.4), encoded by EGBHEG_22805.
- D-threo-Isocitric acid ⇌ H2O + cis-Aconitate in the cytosol. isocitrate hydro-lyase (cis-aconitate-forming) (EC 4.2.1.3, 4.2.1.4), encoded by EGBHEG_22805.
- D-erythro-Isocitric acid ⇌ H2O + cis-Aconitate in the cytosol. isocitrate hydro-lyase (cis-aconitate-forming) (EC 4.2.1.3, 4.2.1.4), encoded by EGBHEG_22805.
- Citrate ⇌ D-threo-Isocitric acid in the cytosol. citrate hydroxymutase (EC 4.2.1.3, 4.2.1.4), encoded by EGBHEG_22805.
- Citrate ⇌ D-erythro-Isocitric acid in the cytosol. citrate hydroxymutase (EC 4.2.1.3, 4.2.1.4), encoded by EGBHEG_22805.

Genes: EGBHEG_02865, EGBHEG_15415, EGBHEG_15620, EGBHEG_22805